Propanoate metabolism in Cutibacterium acnes SK137
Subsystem of 553199.9 (emmamglass/Bacterial_Pathogens_GENRE_Database), a genome-scale metabolic model of Cutibacterium acnes SK137. It holds 6 reactions and 11 genes.
The model file names no subsystems; reactions are grouped by the subsystem or pathway that their identifiers have in BiGG, VMH, KEGG or MetaCyc, so a group may be only a fragment of its pathway.
Identifiers like paw:PAZ_c09470 are KEGG genes, often of other species, which seem to stand in for this genome's matching genes.

1. ATP:propanoate adenyltransferase (rxn35418_c), EC 6.2.1.1, 6.2.1.17
   Propionate + ATP => Propionyladenylate + PPi  (cytosol)
   Genes: paw:PAZ_c09470 or pra:PALO_06515 or acij:JS278_01937

2. Propionyladenylate:Coa Propionyltransferase (rxn35424_c), EC 6.2.1.1, 6.2.1.17
   CoA + Propionyladenylate <=> AMP + H+ + Propionyl-CoA  (cytosol)
   Genes: paw:PAZ_c09470 or pra:PALO_06515 or acij:JS278_01937

3. (S)-2-Methyl-3-oxopropanoyl-CoA:pyruvate carboxyltransferase (rxn00678_c), EC 2.1.3.1
   Pyruvate + D-methylmalonyl-CoA <=> Oxaloacetate + Propionyl-CoA  (cytosol)
   Genes: pak:HMPREF0675_5073

4. Malonyl-Coa:Pyruvate Carboxytransferase (rxn00258_c), EC 2.1.3.1
   Pyruvate + Malonyl-CoA <=> Acetyl-CoA + Oxaloacetate  (cytosol)
   Genes: pac:PPA2005 or pak:HMPREF0675_5073 or pac:PPA2007 or pac:PPA2006

5. PTAALT-RXN (rxn28107_c), EC 2.3.1.-, 2.3.1.222, 2.3.1.8
   Phosphate + Propionyl-CoA <=> Propionyl phosphate + CoA  (cytosol)
   Genes: alb:AEB_P3089

6. 2-Hydroxybutyrate:NAD+ oxidoreductase (rxn00741_c), EC 1.1.1.27
   2-Hydroxybutyrate + NAD <=> NADH + H+ + 2-Oxobutyrate  (cytosol)
   Genes: pak:HMPREF0675_3945 or pac:PPA1952 or pak:HMPREF0675_3011